One subsystem of Helicobacter_pylori_26695_GCF_000307795.1 (wupeng1998/PEAR), a genome-scale metabolic model of Helicobacter pylori 26695: 8 reactions and 5 genes.
The model file names no subsystems; reactions are grouped by the subsystem or pathway that their identifiers have in BiGG, VMH, KEGG or MetaCyc, so a group may be only a fragment of its pathway.

- 2-Oxoglutarate + L-Alanine <-> L-Glutamate + Pyruvate in the cytosol. L-alanine transaminase (EC 2.6.1.-, 2.6.1.2, 2.6.1.66), encoded by WP_000967300.1.
- 2-Oxoglutarate + L-Aspartate <-> L-Glutamate + Oxaloacetate in the cytosol. Aspartate transaminase (EC 2.6.1.1, 2.6.1.57), encoded by WP_000967300.1.
- L-Asparagine + H2O -> L-Aspartate + Ammonium in the periplasm. L-asparaginase (EC 3.5.1.1, 3.5.1.38, 3.5.5.4), encoded by WP_042960807.1.
- L-Alanine <-> D-Alanine in the cytosol. Alanine racemase (EC 5.1.1.1), encoded by Unknow.
- D-Alanine + FAD + H2O -> FADH2 + Ammonium + Pyruvate in the cytosol. D-Amino acid dehydrogenase (EC 1.4.5.1, 1.4.99.1), encoded by WP_000712480.1.
- L-Asparagine + H2O -> L-Aspartate + Ammonium in the cytosol. L-asparaginase (EC 3.4.19.5, 3.5.1.1, 3.5.1.38, 3.5.5.4), encoded by WP_042960807.1.
- L-Aspartate + ATP + Ammonium -> AMP + L-Asparagine + H+ + Diphosphate in the cytosol. Asparagine synthetase (EC 6.3.1.1, 6.3.5.4), encoded by WP_042960807.1.
- L-Aspartate -> Fumarate + Ammonium in the cytosol. L-aspartase (EC 4.3.1.1), encoded by WP_001217520.1.

Genes: WP_000967300.1, WP_042960807.1, WP_001217520.1, WP_000712480.1, Unknow

Subsystem: Alanine and Aspartate Metabolism